Lactobacillus reuteri strain KLR4001 (Tjmoutinho/Lactobacillus): Pentose phosphate pathway
Organism: Limosilactobacillus reuteri
14 reactions and 20 genes.
The model file names no subsystems; reactions are grouped by the subsystem or pathway that their identifiers have in BiGG, VMH, KEGG or MetaCyc, so a group may be only a fragment of its pathway.

1. ATP:D-ribose 5-phosphotransferase, EC 2.7.1.15
   ATP + D-Ribose <=> ADP + H+ + ribose-5-phosphate  (cytosol)
   Genes: 1598_._303_._peg_._1984 or 1598_._303_._peg_._2200 or 1598_._303_._peg_._644

2. ATP:D-ribose-5-phosphate diphosphotransferase, EC 2.7.6.1
   ATP + ribose-5-phosphate <=> AMP + H+ + PRPP  (cytosol)
   Genes: 1598_._303_._peg_._662 or 1598_._303_._peg_._875

3. D-Ribose 1,5-phosphomutase, EC 5.4.2.2, 5.4.2.7
   Ribose 1-phosphate <=> ribose-5-phosphate  (cytosol)
   Genes: (1598_._303_._peg_._1359 or 1598_._303_._peg_._325) or 1598_._303_._peg_._806

4. ATP:2-dehydro-3-deoxy-D-gluconate 6-phosphotransferase, EC 2.7.1.178, 2.7.1.45
   ATP + 2-keto-3-deoxygluconate <=> ADP + H+ + 2-Keto-3-deoxy-6-phosphogluconate  (cytosol)
   Genes: 1598_._303_._peg_._1764 or 1598_._303_._peg_._1970

5. 2-Deoxy-D-ribose 1-phosphate 1,5-phosphomutase, EC 5.4.2.7
   deoxyribose-1-phosphate <=> deoxyribose-5-phosphate  (cytosol)
   Genes: 1598_._303_._peg_._1359 or 1598_._303_._peg_._325

6. 2-deoxy-D-ribose-5-phosphate acetaldehyde-lyase (D-glyceraldehyde-3-phosphate-forming), EC 4.1.2.4
   deoxyribose-5-phosphate <=> Acetaldehyde + Glyceraldehyde3-phosphate  (cytosol)
   Genes: 1598_._303_._peg_._326

7. Deoxyribokinase, EC 2.7.1.15
   ADP + H+ + deoxyribose-5-phosphate <=> ATP + Thyminose  (cytosol)
   Genes: 1598_._303_._peg_._1984 or 1598_._303_._peg_._2200 or 1598_._303_._peg_._644

8. ATP:D-Gluconate 6-phosphotransferase, EC 2.7.1.12
   ATP + GLCN <=> ADP + H+ + 6-Phospho-D-gluconate  (cytosol)
   Genes: (1598_._303_._peg_._1316 or 1598_._303_._peg_._1319) or (1598_._303_._peg_._1316 or 1598_._303_._peg_._1319)

9. 6-Phospho-D-gluconate:NADP+ 2-oxidoreductase (decarboxylating), EC 1.1.1.351, 1.1.1.44
   NADP + 6-Phospho-D-gluconate => NADPH + CO2 + D-Ribulose5-phosphate  (cytosol)
   Genes: 1598_._303_._peg_._1229

10. D-Ribulose-5-phosphate 3-epimerase, EC 5.1.3.1
   D-Ribulose5-phosphate <=> D-Xylulose5-phosphate  (cytosol)
   Genes: 1598_._303_._peg_._2105 or (1598_._303_._peg_._1775 or 1598_._303_._peg_._2061)

11. D-Xylulose 5-phosphate D-glyceraldehyde-3-phosphate-lyase (adding phosphate; acetyl-phosphate-forming), EC 4.1.2.22, 4.1.2.9
   Phosphate + D-Xylulose5-phosphate => H2O + Glyceraldehyde3-phosphate + Acetylphosphate  (cytosol)
   Genes: 1598_._303_._peg_._1145

12. D-ribose-5-phosphate aldose-ketose-isomerase, EC 5.3.1.6
   D-Ribulose5-phosphate => ribose-5-phosphate  (cytosol)

13. beta-D-Glucose-6-phosphate:NADP+ 1-oxoreductase, EC 1.1.1.49
   NADP + beta-D-Glucose 6-phosphate <=> NADPH + H+ + 6-phospho-D-glucono-1-5-lactone  (cytosol)
   Genes: 1598_._303_._peg_._1228

14. 6-Phospho-D-glucono-1,5-lactone lactonohydrolase, EC 3.1.1.31
   H2O + 6-phospho-D-glucono-1-5-lactone => H+ + 6-Phospho-D-gluconate  (cytosol)
   Genes: 1598_._303_._peg_._2029

Genes: 1598_._303_._peg_._1984, 1598_._303_._peg_._2200, 1598_._303_._peg_._644, 1598_._303_._peg_._1764, 1598_._303_._peg_._1970, 1598_._303_._peg_._2105, 1598_._303_._peg_._1775, 1598_._303_._peg_._2061, 1598_._303_._peg_._2029, 1598_._303_._peg_._1359, 1598_._303_._peg_._325, 1598_._303_._peg_._326, 1598_._303_._peg_._662, 1598_._303_._peg_._875, 1598_._303_._peg_._1229, 1598_._303_._peg_._1145, 1598_._303_._peg_._1316, 1598_._303_._peg_._1319, 1598_._303_._peg_._1228, 1598_._303_._peg_._806